# Cardiolipin Biosynthesis CL(18:0/18:0/20:4(5Z,8Z,11Z,14Z)/22:5(4Z,7Z,10Z,13Z,16Z)) (SMP0093536, PW094557)

Organism: Rattus norvegicus
Category: Metabolic

## Summary
Cardiolipin (CL) is an important component of the inner mitochondrial membrane where it constitutes about 20% of the total lipid composition. It is essential for the optimal function of numerous enzymes that are involved in mitochondrial energy metabolism (Wikipedia). Cardiolipin biosynthesis occurs mainly in the mitochondria, but there also exists an alternative synthesis route for CDP-diacylglycerol that takes place in the endoplasmic reticulum. This second route may supplement this pathway. All membrane-localized enzymes are coloured dark green in the image. First, dihydroxyacetone phosphate (or glycerone phosphate) from glycolysis is used by the cytosolic enzyme glycerol-3-phosphate dehydrogenase [NAD(+)] to synthesize sn-glycerol 3-phosphate. Second, the mitochondrial outer membrane enzyme glycerol-3-phosphate acyltransferase esterifies an acyl-group to the sn-1 position of sn-glycerol 3-phosphate to form 1-acyl-sn-glycerol 3-phosphate (lysophosphatidic acid or LPA). Third, the enzyme 1-acyl-sn-glycerol-3-phosphate acyltransferase converts LPA into phosphatidic acid (PA or 1,2-diacyl-sn-glycerol 3-phosphate) by esterifying an acyl-group to the sn-2 position of the glycerol backbone. PA is then transferred to the inner mitochondrial membrane to continue cardiolipin synthesis. Fourth, magnesium-dependent phosphatidate cytidylyltransferase catalyzes the conversion of PA into CDP-diacylglycerol. Fifth, CDP-diacylglycerol--glycerol-3-phosphate 3-phosphatidyltransferase synthesizes phosphatidylglycerophosphate (PGP). Sixth, phosphatidylglycerophosphatase and protein-tyrosine phosphatase dephosphorylates PGP to form phosphatidylglycerol (PG). Last, cardiolipin synthase catalyzes the synthesis of cardiolipin by transferring a phosphatidyl group from a second CDP-diacylglycerol to PG. It requires a divalent metal cation cofactor.

## Reactions and transport
1. NADH + Dihydroxyacetone phosphate + Hydrogen Ion => NAD + Glycerol 3-phosphate; enzyme: Glycerol-3-phosphate dehydrogenase [NAD(+)], cytoplasmic (Gpd1l)
2. Stearoyl-CoA + Glycerol 3-phosphate => Coenzyme A + LPA(18:0/0:0); enzyme: Glycerol-3-phosphate acyltransferase 2, mitochondrial (Gpat2)
3. Stearoyl-CoA + LPA(18:0/0:0) => Coenzyme A + PA(18:0/18:0); enzyme: 1-acylglycerol-3-phosphate O-acyltransferase 1
4. Transport: PA(18:0/18:0) [Mitochondrial Outer Membrane] => PA(18:0/18:0) [Mitochondrial Inner Membrane]
5. Cytidine triphosphate + PA(18:0/18:0) => Pyrophosphate + CDP-DG(18:0/18:0); enzyme: Phosphatidate cytidylyltransferase (Cds2); EC 2.7.7.41
6. CDP-DG(18:0/18:0) + Glycerol 3-phosphate => Cytidine monophosphate + PGP(18:0/18:0); enzyme: CDP-diacylglycerol--glycerol-3-phosphate 3-phosphatidyltransferase (Pgs1); EC 2.7.8.5
7. Water + PGP(18:0/18:0) => PG(18:0/18:0) + Phosphate; enzyme: Phosphatidylglycerophosphatase and protein-tyrosine phosphatase 1 (Ptpmt1)
8. PG(18:0/18:0) + CDP-DG(20:4(5Z,8Z,11Z,14Z)/22:5(4Z,7Z,10Z,13Z,16Z)) => Cytidine monophosphate + CL(18:0/18:0/20:4(5Z,8Z,11Z,14Z)/22:5(4Z,7Z,10Z,13Z,16Z)); enzyme: Cardiolipin synthase (CMP-forming) (Crls1)

## Linked pathways
Glycolysis via Dihydroxyacetone phosphate

## Proteins
Phosphatidate cytidylyltransferase (Cds2, G3V8W2); Phosphatidylglycerophosphatase and protein-tyrosine phosphatase 1 (Ptpmt1, G3V7B6); CDP-diacylglycerol--glycerol-3-phosphate 3-phosphatidyltransferase (Pgs1, D4A5W8); Cardiolipin synthase (CMP-forming) (Crls1, Q5U2V5); Glycerol-3-phosphate dehydrogenase [NAD(+)] (Gpd1l, D3ZAP9); Glycerol-3-phosphate acyltransferase 2, mitochondrial (Gpat2, D3ZI76); 1-acylglycerol-3-phosphate O-acyltransferase 1

## Metabolites
CDP-DG(18:0/18:0); CDP-DG(20:4(5Z,8Z,11Z,14Z)/22:5(4Z,7Z,10Z,13Z,16Z)); CL(18:0/18:0/20:4(5Z,8Z,11Z,14Z)/22:5(4Z,7Z,10Z,13Z,16Z)); Coenzyme A; Cytidine monophosphate; Cytidine triphosphate; Dihydroxyacetone phosphate; Glycerol 3-phosphate; Hydrogen Ion; LPA(18:0/0:0); NAD; NADH; PA(18:0/18:0); PG(18:0/18:0); PGP(18:0/18:0); Phosphate; Pyrophosphate; Stearoyl-CoA; Water